One subsystem of SRR9220676.asm1 (Gibbons-Lab/2021_microbiome_course_data), a genome-scale metabolic model of an organism or community that the file does not name: 74 reactions and 3 genes.
The model file names no subsystems; reactions are grouped by the subsystem or pathway that their identifiers have in BiGG, VMH, KEGG or MetaCyc, so a group may be only a fragment of its pathway.

1. 4-aminobutyrate transport via diffusion (extracellular to periplasm)
   4-Aminobutanoate [extracellular space] <=> 4-Aminobutanoate [periplasm]

2. N-Acetyl-D-glucosamine transport via diffusion (extracellular to periplasm)
   N-Acetyl-D-glucosamine [extracellular space] <=> N-Acetyl-D-glucosamine [periplasm]

3. Acetate transport via diffusion (extracellular to periplasm)
   Acetate [extracellular space] <=> Acetate [periplasm]

4. Adenine transport via diffusion (extracellular to periplasm)
   Adenine [extracellular space] <=> Adenine [periplasm]

5. AEP transport via diffusion extracellular to periplasm
   2-Aminoethylphosphonate [extracellular space] <=> 2-Aminoethylphosphonate [periplasm]

6. D-alanyl-D-alanine (DalaDala) transport via diffusion (extracellular to periplasm)
   D-Alanyl-D-alanine [extracellular space] <=> D-Alanyl-D-alanine [periplasm]

7. L-alanine transport via diffusion (extracellular to periplasm)
   L-Alanine [extracellular space] <=> L-Alanine [periplasm]

8. GlcNAc-anhMurNAc transport via diffusion (extracellular to periplasm)
   N-Acetyl-D-glucosamine(anhydrous)N-Acetylmuramic acid [extracellular space] <=> N-Acetyl-D-glucosamine(anhydrous)N-Acetylmuramic acid [periplasm]

9. L-arabinose transport via diffusion (extracellular to periplasm)
   L-Arabinose [extracellular space] <=> L-Arabinose [periplasm]

10. L-arginine transport via diffusion (extracellular to periplasm)
   L-Arginine [extracellular space] <=> L-Arginine [periplasm]

11. Cadmium (Cd+2) transport via diffusion (extracellular to periplasm)
   Cadmium [extracellular space] <=> Cadmium [periplasm]

12. Choline transport via diffusion (extracellular to periplasm)
   Choline [extracellular space] <=> Choline [periplasm]

13. Chitobiose transport via diffusion (extracellular to periplasm)
   N,N'-diacetylchitobiose [extracellular space] <=> N,N'-diacetylchitobiose [periplasm]

14. Cellobiose transport transport via diffusion extracellular to periplasm
   Cellobiose [extracellular space] <=> Cellobiose [periplasm]

15. Chloride (Cl-1) transport via diffusion (extracellular to periplasm)
   Chloride [extracellular space] <=> Chloride [periplasm]

16. Chloramphenicol transport via diffusion (extracellular to periplasm)
   Chloramphenicol [extracellular space] <=> Chloramphenicol [periplasm]

17. CO2 transport via diffusion (extracellular to periplasm)
   CO2 [extracellular space] <=> CO2 [periplasm]
   Genes: none (spontaneous)

18. L-carnitine transport via diffusion (extracellular to periplasm)
   L-Carnitine [extracellular space] <=> L-Carnitine [periplasm]

19. Cytosine transport via diffusion (extracellular to periplasm)
   Cytosine [extracellular space] <=> Cytosine [periplasm]

20. Cyanide transport via diffusion (extracellular to periplasm)
   Hydrogen cyanide [extracellular space] <=> Hydrogen cyanide [periplasm]

21. 1,5-Diaminopentane transport via diffusion (extracellular to periplasm)
   1,5-Diaminopentane [extracellular space] <=> 1,5-Diaminopentane [periplasm]

22. D-arabinose transport via diffusion (extracellular to periplasm)
   D Arabinose [extracellular space] <=> D Arabinose [periplasm]

23. Decanoate transport via diffusion (extracellular to periplasm)
   Decanoate (n-C10:0) [extracellular space] <=> Decanoate (n-C10:0) [periplasm]

24. Iron (II) transport via diffusion (extracellular to periplasm)
   Fe2+ [extracellular space] <=> Fe2+ [periplasm]
   Genes: k141_85_52

25. Fructoselysine transporter via diffusion (extracellular)
   Fructoselysine [extracellular space] <=> Fructoselysine [periplasm]

26. Beta D-galactose transport via diffusion (extracellular to periplasm)
   Beta D-Galactose [extracellular space] <=> Beta D-Galactose [periplasm]

27. D-gluconate transport via diffusion (extracellular to periplasm)
   D-Gluconate [extracellular space] <=> D-Gluconate [periplasm]

28. D-glucuronat transport via diffusion (extracellular to periplasm)
   D-Glucuronate [extracellular space] <=> D-Glucuronate [periplasm]

29. L-glutamine transport via diffusion (extracellular to periplasm)
   L-Glutamine [extracellular space] <=> L-Glutamine [periplasm]

30. L-glutamate transport via diffusion (extracellular to periplasm)
   L-Glutamate [extracellular space] <=> L-Glutamate [periplasm]

31. Glycerol-2-phosphate transport via diffusion (extracellular to periplasm)
   Glycerol 2-phosphate [extracellular space] <=> Glycerol 2-phosphate [periplasm]

32. Glycerol-3-phosphate transport via diffusion (extracellular to periplasm)
   Glycerol 3-phosphate [extracellular space] <=> Glycerol 3-phosphate [periplasm]

33. Glycine transport via diffusion (extracellular to periplasm)
   Glycine [extracellular space] <=> Glycine [periplasm]

34. H2O transport via diffusion (extracellular to periplasm)
   H2O [extracellular space] <=> H2O [periplasm]
   Genes: none (spontaneous)

35. Hydrogen transport via diffusion (extracellular to periplasm)
   Hydrogen [extracellular space] <=> Hydrogen [periplasm]
   Genes: k141_84_48 and k141_84_49

36. L-histidine transport via diffusion (extracellular to periplasm)
   L-Histidine [extracellular space] <=> L-Histidine [periplasm]

37. Hexanoate transport via diffusion (extracellular to periplasm)
   Hexanoate (n-C6:0) [extracellular space] <=> Hexanoate (n-C6:0) [periplasm]

38. L-isoleucine transport via diffusion (extracellular to periplasm)
   L-Isoleucine [extracellular space] <=> L-Isoleucine [periplasm]

39. L-alanyl-L-glutamate transport via diffusion (extracellular to periplasm)
   L-alanine-L-glutamate [extracellular space] <=> L-alanine-L-glutamate [periplasm]

40. Lactose transport via diffusion (extracellular to periplasm)
   Lactose [extracellular space] <=> Lactose [periplasm]

41. L-lysine transport via diffusion (extracellular to periplasm)
   L-Lysine [extracellular space] <=> L-Lysine [periplasm]

42. Malate transport via diffusion (extracellular to periplasm)
   L-Malate [extracellular space] <=> L-Malate [periplasm]

43. D-mannose transport via diffusion (extracellular to periplasm)
   D-Mannose [extracellular space] <=> D-Mannose [periplasm]

44. Methanol transport via diffusion (extracellular to periplasm)
   Methanol [extracellular space] <=> Methanol [periplasm]
   Genes: none (spontaneous)

45. D-methionine transport via diffusion (extracellular to periplasm)
   D-Methionine [extracellular space] <=> D-Methionine [periplasm]

46. L-methionine transport via diffusion (extracellular to periplasm)
   L-Methionine [extracellular space] <=> L-Methionine [periplasm]

47. Magnesium (Mg+2) transport via diffusion (extracellular to periplasm)
   Magnesium [extracellular space] <=> Magnesium [periplasm]

48. Molybdate transport via diffusion (extracellular to periplasm)
   Molybdate [extracellular space] <=> Molybdate [periplasm]

49. Ammonia transport via diffusion (extracellular to periplasm)
   Ammonium [extracellular space] <=> Ammonium [periplasm]
   Genes: none (spontaneous)

50. Nitrite transport via diffusion (extracellular to periplasm)
   Nitrite [extracellular space] <=> Nitrite [periplasm]

51. Nitrate transport via diffusion (extracellular to periplasm)
   Nitrate [extracellular space] <=> Nitrate [periplasm]

52. Oxygen transport via diffusion (extracellular to periplasm)
   O2 [extracellular space] <=> O2 [periplasm]
   Genes: none (spontaneous)

53. Octanoate transport via diffusion (extracellular to periplasm)
   Octanoate (n-C8:0) [extracellular space] <=> Octanoate (n-C8:0) [periplasm]

54. Ornithine transport via diffusion (extracellular to periplasm)
   Ornithine [extracellular space] <=> Ornithine [periplasm]

55. Phenethylacetaldehyde transport via diffusion (extracellular to periplasm)
   Phenylacetaldehyde [extracellular space] <=> Phenylacetaldehyde [periplasm]

56. Phenethylamine transport via diffusion (extracellular to periplasm)
   Phenethylamine [extracellular space] <=> Phenethylamine [periplasm]

57. Propionate transport via diffusion
   Propionate (n-C3:0) [extracellular space] <=> Propionate (n-C3:0) [periplasm]

58. L-Prolinylglycine transport via diffusion (extracellular to periplasm)
   L-Prolinylglycine [extracellular space] <=> L-Prolinylglycine [periplasm]

59. L-proline transport via diffusion (extracellular to periplasm)
   L-Proline [extracellular space] <=> L-Proline [periplasm]

60. Putrescine transport via diffusion (extracellular to periplasm)
   Putrescine [extracellular space] <=> Putrescine [periplasm]

61. Raffinose transport transport via diffusion extracellular to periplasm
   Raffinose [extracellular space] <=> Raffinose [periplasm]

62. Ribose transport via diffusion (extracellular to periplasm)
   D-Ribose [extracellular space] <=> D-Ribose [periplasm]

63. Selenate transport via diffusion (extracellular to periplasm)
   Selenate [extracellular space] <=> Selenate [periplasm]

64. L-serine transport via diffusion (extracellular to periplasm)
   L-Serine [extracellular space] <=> L-Serine [periplasm]

65. Selenite transport via diffusion (extracellular to periplasm)
   Selenite [extracellular space] <=> Selenite [periplasm]

66. Sulfate transport via diffusion (extracellular to periplasm)
   Sulfate [extracellular space] <=> Sulfate [periplasm]

67. Sucrose transport transport via diffusion (extracellular to periplasm)
   Sucrose [extracellular space] <=> Sucrose [periplasm]

68. Thiocyanate transport via diffusion (extracellular to periplasm)
   Thiocyanate [extracellular space] <=> Thiocyanate [periplasm]

69. Tetrathionate transport via diffusion extracellular to periplasm
   Tetrathionate [extracellular space] <=> Tetrathionate [periplasm]

70. L-threonine transport via diffusion (extracellular to periplasm)
   L-Threonine [extracellular space] <=> L-Threonine [periplasm]

71. Trehalose transport via diffusion (extracellular to periplasm)
   Trehalose [extracellular space] <=> Trehalose [periplasm]

72. Uracil transport via diffusion (extracellular to periplasm)
   Uracil [extracellular space] <=> Uracil [periplasm]

73. L-valine transport via diffusion (extracellular to periplasm)
   L-Valine [extracellular space] <=> L-Valine [periplasm]

74. D-xylose transport via diffusion (extracellular to periplasm)
   D-Xylose [extracellular space] <=> D-Xylose [periplasm]

Subsystem: Transport, Outer Membrane Porin